AGORA2 Escherichia coli O26 H11 str CVM10021: Transport, periplasmatic (part 1 of 6)
Organism: Escherichia coli O26 H11 str CVM10021
1135 reactions.

1. 1,5-Diaminopentane diffusion extracellular to periplasm (15DAPtex)
   1,5-Diaminopentane [extracellular space] <-> 1,5-Diaminopentane [periplasm]

2. Lysine/Cadaverine antiporter, periplasmatic (CADVtpp)
   1,5-Diaminopentane [cytosol] + H+ [periplasm] + L-lysine [periplasm] <-> 1,5-Diaminopentane [periplasm] + H+ [cytosol] + L-lysine [cytosol]

3. L-lysine reversible transport via proton symport, periplasmatic (LYSt2rpp)
   H+ [periplasm] + L-lysine [periplasm] <-> H+ [cytosol] + L-lysine [cytosol]

4. L-lysine transport out via proton antiport (cytoplasm to extracellular), periplasmatic (LYSt3pp)
   H+ [periplasm] + L-lysine [cytosol] -> H+ [cytosol] + L-lysine [periplasm]

5. L-lysine diffusion extracellular to periplasm (LYS_Ltex)
   L-lysine [extracellular space] <-> L-lysine [periplasm]

6. 1,5-Diaminopentane (cadaverine) export, periplasmatic (15DAPtpp)
   1,5-Diaminopentane [cytosol] -> 1,5-Diaminopentane [periplasm]

7. 1-hydroxy S-ibuprofen-glucuronide diffusion extracellular to periplasm (1HIBUPGLU_Stex)
   1-hydroxy S-ibuprofen-glucuronide [extracellular space] <-> 1-hydroxy S-ibuprofen-glucuronide [periplasm]

8. Glucuronate transport in via proton symport (in),1-hydroxy S-ibuprofen-glucuronide, periplasmatic (1HIBUPGLU_St2pp)
   1-hydroxy S-ibuprofen-glucuronide [periplasm] + H+ [periplasm] -> 1-hydroxy S-ibuprofen-glucuronide [cytosol] + H+ [cytosol]

9. beta-glucuronidase reaction product export,1-hydroxy S-ibuprofen, periplasmatic (1HIBUP_Stepp)
   1-hydroxy S-ibuprofen [cytosol] -> 1-hydroxy S-ibuprofen [periplasm]

10. 1-hydroxy S-ibuprofen diffusion extracellular to periplasm (1HIBUP_Stex)
   1-hydroxy S-ibuprofen [extracellular space] <-> 1-hydroxy S-ibuprofen [periplasm]

11. 1-OH-midazolam-glucuronide diffusion extracellular to periplasm (1HMDGLUCtex)
   1-OH-midazolam-glucuronide [extracellular space] <-> 1-OH-midazolam-glucuronide [periplasm]

12. Glucuronate transport in via proton symport 1-OH-midazolam-glucuronide, periplasmatic (1HMDGLUCt2pp)
   1-OH-midazolam-glucuronide [periplasm] + H+ [periplasm] -> 1-OH-midazolam-glucuronide [cytosol] + H+ [cytosol]

13. beta-glucuronidase reaction product export 1-OH-midazolam, periplasmatic (1OHMDZtepp)
   1-OH-midazolam [cytosol] -> 1-OH-midazolam [periplasm]

14. 1-OH-midazolam diffusion extracellular to periplasm (1OHMDZtex)
   1-OH-midazolam [extracellular space] <-> 1-OH-midazolam [periplasm]

15. 2-Dehydro-3-deoxy-D-gluconate diffusion extracellular to periplasm (2DDGLCNtex)
   2-Dehydro-3-deoxy-D-gluconate [extracellular space] <-> 2-Dehydro-3-deoxy-D-gluconate [periplasm]

16. 2-dehydro-3-deoxy-D-gluconate transport via proton symport, reversible, periplasmatic (DDGLCNt2rpp)
   2-Dehydro-3-deoxy-D-gluconate [periplasm] + H+ [periplasm] <-> 2-Dehydro-3-deoxy-D-gluconate [cytosol] + H+ [cytosol]

17. 2-Demethylmenaquinone 8 diffusion extracellular to periplasm (2DMMQ8tex)
   2-Demethylmenaquinone 8 [extracellular space] <-> 2-Demethylmenaquinone 8 [periplasm]

18. 2-Demethylmenaquinone 8 uptake via ABC transporter, periplasmatic (2DMMQ8abcpp)
   2-Demethylmenaquinone 8 [periplasm] + ATP [cytosol] + H2O [cytosol] -> 2-Demethylmenaquinone 8 [cytosol] + ADP [cytosol] + H+ [cytosol] + phosphate [cytosol]

19. 2-hydroxy-atorvastatin-acyl-glucuronide diffusion extracellular to periplasm (2HATVACIDGLUCtex)
   2-hydroxy-atorvastatin-acyl-glucuronide [extracellular space] <-> 2-hydroxy-atorvastatin-acyl-glucuronide [periplasm]

20. Glucuronate transport in via proton symport 2-hydroxy-atorvastatin-acyl-glucuronide, periplasmatic (2HATVACIDGLUCt2pp)
   2-hydroxy-atorvastatin-acyl-glucuronide [periplasm] + H+ [periplasm] -> 2-hydroxy-atorvastatin-acyl-glucuronide [cytosol] + H+ [cytosol]

21. beta-glucuronidase reaction product export 2-hydroxy-atorvastatin-acid / ortho-hydroxy-atorvastatin acid, periplasmatic (2HATVACIDtepp)
   2-hydroxy-atorvastatin-acid / ortho-hydroxy-atorvastatin acid [cytosol] -> 2-hydroxy-atorvastatin-acid / ortho-hydroxy-atorvastatin acid [periplasm]

22. 2-hydroxy-atorvastatin-acid / ortho-hydroxy-atorvastatin acid diffusion extracellular to periplasm (2HATVACIDtex)
   2-hydroxy-atorvastatin-acid / ortho-hydroxy-atorvastatin acid [extracellular space] <-> 2-hydroxy-atorvastatin-acid / ortho-hydroxy-atorvastatin acid [periplasm]

23. 2-hydroxy-atorvastatin-lactone-glucuronide diffusion extracellular to periplasm (2HATVLACGLUCtex)
   2-hydroxy-atorvastatin-lactone-glucuronide [extracellular space] <-> 2-hydroxy-atorvastatin-lactone-glucuronide [periplasm]

24. Glucuronate transport in via proton symport 2-hydroxy-atorvastatin-lactone-glucuronide, periplasmatic (2HATVLACGLUCt2pp)
   2-hydroxy-atorvastatin-lactone-glucuronide [periplasm] + H+ [periplasm] -> 2-hydroxy-atorvastatin-lactone-glucuronide [cytosol] + H+ [cytosol]

25. beta-glucuronidase reaction product export 2-hydroxy-atorvastatin-lactone / ortho-hydroxy-atorvastatin lactone, periplasmatic (2HATVLACtepp)
   2-hydroxy-atorvastatin-lactone / ortho-hydroxy-atorvastatin lactone [cytosol] -> 2-hydroxy-atorvastatin-lactone / ortho-hydroxy-atorvastatin lactone [periplasm]

26. 2-hydroxy-atorvastatin-lactone / ortho-hydroxy-atorvastatin lactone diffusion extracellular to periplasm (2HATVLACtex)
   2-hydroxy-atorvastatin-lactone / ortho-hydroxy-atorvastatin lactone [extracellular space] <-> 2-hydroxy-atorvastatin-lactone / ortho-hydroxy-atorvastatin lactone [periplasm]

27. 2-hydroxy S-ibuprofen-glucuronide diffusion extracellular to periplasm (2HIBUPGLU_Stex)
   2-hydroxy S-ibuprofen-glucuronide [extracellular space] <-> 2-hydroxy S-ibuprofen-glucuronide [periplasm]

28. Glucuronate transport in via proton symport (in),2-hydroxy S-ibuprofen-glucuronide, periplasmatic (2HIBUPGLU_St2pp)
   2-hydroxy S-ibuprofen-glucuronide [periplasm] + H+ [periplasm] -> 2-hydroxy S-ibuprofen-glucuronide [cytosol] + H+ [cytosol]

29. beta-glucuronidase reaction product export,2-hydroxy-S-ibuprofen, periplasmatic (2HIBUP_Stepp)
   2-hydroxy-S-ibuprofen [cytosol] -> 2-hydroxy-S-ibuprofen [periplasm]

30. 2-hydroxy-S-ibuprofen diffusion extracellular to periplasm (2HIBUP_Stex)
   2-hydroxy-S-ibuprofen [extracellular space] <-> 2-hydroxy-S-ibuprofen [periplasm]

31. 2-Oxobutanoate diffusion extracellular to periplasm (2OBUTtex)
   2-Oxobutanoate [extracellular space] <-> 2-Oxobutanoate [periplasm]

32. 2-Oxobutanoate transport via proton symport, reversible, periplasmatic (2OBUTt2rpp)
   2-Oxobutanoate [periplasm] + H+ [periplasm] <-> 2-Oxobutanoate [cytosol] + H+ [cytosol]

33. 2-Hydroxy Carbamazepine Glucuronide diffusion extracellular to periplasm (2OH_CBZ_GLCtex)
   2-Hydroxy Carbamazepine Glucuronide [extracellular space] <-> 2-Hydroxy Carbamazepine Glucuronide [periplasm]

34. Glucuronate transport in via proton symport 2-Hydroxy Carbamazepine Glucuronide, periplasmatic (2OH_CBZ_GLCt2pp)
   2-Hydroxy Carbamazepine Glucuronide [periplasm] + H+ [periplasm] -> 2-Hydroxy Carbamazepine Glucuronide [cytosol] + H+ [cytosol]

35. beta-glucuronidase reaction product export 2-Hydroxycarbamazepine, periplasmatic (2OH_CBZtepp)
   2-Hydroxycarbamazepine [cytosol] -> 2-Hydroxycarbamazepine [periplasm]

36. 2-Hydroxycarbamazepine diffusion extracellular to periplasm (2OH_CBZtex)
   2-Hydroxycarbamazepine [extracellular space] <-> 2-Hydroxycarbamazepine [periplasm]

37. 2-Hydroxymetronidazole Glucuronide diffusion extracellular to periplasm (2OH_MTZ_GLCtex)
   2-Hydroxymetronidazole Glucuronide [extracellular space] <-> 2-Hydroxymetronidazole Glucuronide [periplasm]

38. Glucuronate transport in via proton symport 2-Hydroxymetronidazole Glucuronide, periplasmatic (2OH_MTZ_GLCt2pp)
   2-Hydroxymetronidazole Glucuronide [periplasm] + H+ [periplasm] -> 2-Hydroxymetronidazole Glucuronide [cytosol] + H+ [cytosol]

39. beta-glucuronidase reaction product export 2-Hydroxymetronidazole, periplasmatic (2OH_MTZtepp)
   2-Hydroxymetronidazole [cytosol] -> 2-Hydroxymetronidazole [periplasm]

40. 2-Hydroxymetronidazole diffusion extracellular to periplasm (2OH_MTZtex)
   2-Hydroxymetronidazole [extracellular space] <-> 2-Hydroxymetronidazole [periplasm]

41. (3,4-dihydroxyphenyl)acetate diffusion extracellular to periplasm (34DHPHAtex)
   (3,4-dihydroxyphenyl)acetate [extracellular space] <-> (3,4-dihydroxyphenyl)acetate [periplasm]

42. (3,4-dihydroxyphenyl)acetate transport in via proton symport reversible, periplasmatic (34DHPHAt2rpp)
   (3,4-dihydroxyphenyl)acetate [periplasm] + H+ [periplasm] <-> (3,4-dihydroxyphenyl)acetate [cytosol] + H+ [cytosol]

43. L-dopa diffusion extracellular to periplasm (34DHPHEtex)
   L-dopa [extracellular space] <-> L-dopa [periplasm]

44. L-Dopa/Dopamine antiport, periplasmatic (DOPA34DHPHEtpp)
   L-dopa [periplasm] + Dopamine [cytosol] <-> L-dopa [cytosol] + Dopamine [periplasm]

45. Dopamine diffusion extracellular to periplasm (DOPAtex)
   Dopamine [extracellular space] <-> Dopamine [periplasm]

46. 3-hydroxy S-ibuprofen-glucuronide diffusion extracellular to periplasm (3HIBUPGLU_Stex)
   3-hydroxy S-ibuprofen-glucuronide [extracellular space] <-> 3-hydroxy S-ibuprofen-glucuronide [periplasm]

47. Glucuronate transport in via proton symport (in),3-hydroxy S-ibuprofen-glucuronide, periplasmatic (3HIBUPGLU_St2pp)
   3-hydroxy S-ibuprofen-glucuronide [periplasm] + H+ [periplasm] -> 3-hydroxy S-ibuprofen-glucuronide [cytosol] + H+ [cytosol]

48. beta-glucuronidase reaction product export,3-hydroxy S-ibuprofen, periplasmatic (3HIBUP_Stepp)
   3-hydroxy S-ibuprofen [cytosol] -> 3-hydroxy S-ibuprofen [periplasm]

49. 3-hydroxy S-ibuprofen diffusion extracellular to periplasm (3HIBUP_Stex)
   3-hydroxy S-ibuprofen [extracellular space] <-> 3-hydroxy S-ibuprofen [periplasm]

50. 3-Hydroxyphenylacetate diffusion extracellular to periplasm (3HPHACtex)
   3-Hydroxyphenylacetate [extracellular space] <-> 3-Hydroxyphenylacetate [periplasm]

51. 3-Hydroxyphenylacetate transport in via proton symport reversible, periplasmatic (33HPHACt2rpp)
   3-Hydroxyphenylacetate [periplasm] + H+ [periplasm] <-> 3-Hydroxyphenylacetate [cytosol] + H+ [cytosol]

52. beta-glucuronidase reaction product export 3-methoxy-acetaminophen, periplasmatic (3MEACMPtepp)
   3-methoxy-acetaminophen [cytosol] -> 3-methoxy-acetaminophen [periplasm]

53. 3-methoxy-acetaminophen diffusion extracellular to periplasm (3MEACMPtex)
   3-methoxy-acetaminophen [extracellular space] <-> 3-methoxy-acetaminophen [periplasm]

54. 3-Hydroxy Carbamazepine Glucuronide diffusion extracellular to periplasm (3OH_CBZ_GLCtex)
   3-Hydroxy Carbamazepine Glucuronide [extracellular space] <-> 3-Hydroxy Carbamazepine Glucuronide [periplasm]

55. Glucuronate transport in via proton symport 3-Hydroxy Carbamazepine Glucuronide, periplasmatic (3OH_CBZ_GLCt2pp)
   3-Hydroxy Carbamazepine Glucuronide [periplasm] + H+ [periplasm] -> 3-Hydroxy Carbamazepine Glucuronide [cytosol] + H+ [cytosol]

56. beta-glucuronidase reaction product export 3-Hydroxycarbamazepine, periplasmatic (3OH_CBZtepp)
   3-Hydroxycarbamazepine [cytosol] -> 3-Hydroxycarbamazepine [periplasm]

57. 3-Hydroxycarbamazepine diffusion extracellular to periplasm (3OH_CBZtex)
   3-Hydroxycarbamazepine [extracellular space] <-> 3-Hydroxycarbamazepine [periplasm]

58. 3-Hydroxydesloratadine Glucuronide diffusion extracellular to periplasm (3OH_DLOR_GLCtex)
   3-Hydroxydesloratadine Glucuronide [extracellular space] <-> 3-Hydroxydesloratadine Glucuronide [periplasm]

59. Glucuronate transport in via proton symport 3-Hydroxydesloratadine Glucuronide, periplasmatic (3OH_DLOR_GLCt2pp)
   3-Hydroxydesloratadine Glucuronide [periplasm] + H+ [periplasm] -> 3-Hydroxydesloratadine Glucuronide [cytosol] + H+ [cytosol]

60. beta-glucuronidase reaction product export 3-Hydroxydesloratadine, periplasmatic (3OH_DLORtepp)
   3-Hydroxydesloratadine [cytosol] -> 3-Hydroxydesloratadine [periplasm]

61. 3-Hydroxydesloratadine diffusion extracellular to periplasm (3OH_DLORtex)
   3-Hydroxydesloratadine [extracellular space] <-> 3-Hydroxydesloratadine [periplasm]

62. 3-Hydroxy N-Desethylamiodarone Glucuronide (3-Hydroxy_MDEA_Glc) (M15) diffusion extracellular to periplasm (3OH_MDEA_GLCtex)
   3-Hydroxy N-Desethylamiodarone Glucuronide (3-Hydroxy_MDEA_Glc) (M15) [extracellular space] <-> 3-Hydroxy N-Desethylamiodarone Glucuronide (3-Hydroxy_MDEA_Glc) (M15) [periplasm]

63. Glucuronate transport in via proton symport 3-Hydroxy N-Desethylamiodarone Glucuronide (3-Hydroxy_MDEA_Glc) (M15), periplasmatic (3OH_MDEA_GLCt2pp)
   3-Hydroxy N-Desethylamiodarone Glucuronide (3-Hydroxy_MDEA_Glc) (M15) [periplasm] + H+ [periplasm] -> 3-Hydroxy N-Desethylamiodarone Glucuronide (3-Hydroxy_MDEA_Glc) (M15) [cytosol] + H+ [cytosol]

64. beta-glucuronidase reaction product export 3-Hydroxy N-Desethylamiodarone (3-Hydroxy_MDEA) (M8), periplasmatic (3OH_MDEAtepp)
   3-Hydroxy N-Desethylamiodarone (3-Hydroxy_MDEA) (M8) [cytosol] -> 3-Hydroxy N-Desethylamiodarone (3-Hydroxy_MDEA) (M8) [periplasm]

65. 3-Hydroxy N-Desethylamiodarone (3-Hydroxy_MDEA) (M8) diffusion extracellular to periplasm (3OH_MDEAtex)
   3-Hydroxy N-Desethylamiodarone (3-Hydroxy_MDEA) (M8) [extracellular space] <-> 3-Hydroxy N-Desethylamiodarone (3-Hydroxy_MDEA) (M8) [periplasm]

66. 3-Hydroxymorphinan O-Glucuronide diffusion extracellular to periplasm (3OH_MXN_GLCtex)
   3-Hydroxymorphinan O-Glucuronide [extracellular space] <-> 3-Hydroxymorphinan O-Glucuronide [periplasm]

67. Glucuronate transport in via proton symport 3-Hydroxymorphinan O-Glucuronide, periplasmatic (3OH_MXN_GLCt2pp)
   3-Hydroxymorphinan O-Glucuronide [periplasm] + H+ [periplasm] -> 3-Hydroxymorphinan O-Glucuronide [cytosol] + H+ [cytosol]

68. beta-glucuronidase reaction product export 3-Hydroxymorphinan, periplasmatic (3OH_MXNtepp)
   3-Hydroxymorphinan [cytosol] -> 3-Hydroxymorphinan [periplasm]

69. 3-Hydroxymorphinan diffusion extracellular to periplasm (3OH_MXNtex)
   3-Hydroxymorphinan [extracellular space] <-> 3-Hydroxymorphinan [periplasm]

70. 4-Aminobutanoate diffusion extracellular to periplasm (4ABUTtex)
   4-Aminobutanoate [extracellular space] <-> 4-Aminobutanoate [periplasm]

71. 4-aminobutyrate reversible transport in via proton symport, irreversible, periplasmatic (ABUTt2pp)
   4-Aminobutanoate [periplasm] + H+ [periplasm] -> 4-Aminobutanoate [cytosol] + H+ [cytosol]

72. 4-aminobutyrate/glutamate antiport, periplasmatic (GLUABUTt7pp)
   4-Aminobutanoate [cytosol] + L-glutamate [periplasm] <-> 4-Aminobutanoate [periplasm] + L-glutamate [cytosol]

73. 4-Aminobenzoate diffusion extracellular to periplasm (4ABZtex)
   4-Aminobenzoate [extracellular space] <-> 4-Aminobenzoate [periplasm]

74. 4-aminobenzoic acid transport via proton symport, periplasmatic (4ABZt2pp)
   4-Aminobenzoate [periplasm] + H+ [periplasm] -> 4-Aminobenzoate [cytosol] + H+ [cytosol]

75. 4-Dehydroxytempol 1-O-Glucuronide diffusion extracellular to periplasm (4DH_TPNO_1GLCtex)
   4-Dehydroxytempol 1-O-Glucuronide [extracellular space] <-> 4-Dehydroxytempol 1-O-Glucuronide [periplasm]

76. Glucuronate transport in via proton symport 4-Dehydroxytempol 1-O-Glucuronide, periplasmatic (4DH_TPNO_1GLCt2pp)
   4-Dehydroxytempol 1-O-Glucuronide [periplasm] + H+ [periplasm] -> 4-Dehydroxytempol 1-O-Glucuronide [cytosol] + H+ [cytosol]

77. beta-glucuronidase reaction product export 4-Dehydroxytempol, periplasmatic (4DH_TPNOtepp)
   4-Dehydroxytempol [cytosol] -> 4-Dehydroxytempol [periplasm]

78. 4-Dehydroxytempol diffusion extracellular to periplasm (4DH_TPNOtex)
   4-Dehydroxytempol [extracellular space] <-> 4-Dehydroxytempol [periplasm]

79. 4-OH-midazolam-glucuronide diffusion extracellular to periplasm (4HMDGLUCtex)
   4-OH-midazolam-glucuronide [extracellular space] <-> 4-OH-midazolam-glucuronide [periplasm]

80. Glucuronate transport in via proton symport 4-OH-midazolam-glucuronide, periplasmatic (4HMDGLUCt2pp)
   4-OH-midazolam-glucuronide [periplasm] + H+ [periplasm] -> 4-OH-midazolam-glucuronide [cytosol] + H+ [cytosol]

81. beta-glucuronidase reaction product export 4-OH-midazolam, periplasmatic (4OHMDZtepp)
   4-OH-midazolam [cytosol] -> 4-OH-midazolam [periplasm]

82. 4-OH-midazolam diffusion extracellular to periplasm (4OHMDZtex)
   4-OH-midazolam [extracellular space] <-> 4-OH-midazolam [periplasm]

83. 4-Hydroxydiclofenac Glucuronide diffusion extracellular to periplasm (4OH_DCF_GLCtex)
   4-Hydroxydiclofenac Glucuronide [extracellular space] <-> 4-Hydroxydiclofenac Glucuronide [periplasm]

84. Glucuronate transport in via proton symport 4-Hydroxydiclofenac Glucuronide, periplasmatic (4OH_DCF_GLCt2pp)
   4-Hydroxydiclofenac Glucuronide [periplasm] + H+ [periplasm] -> 4-Hydroxydiclofenac Glucuronide [cytosol] + H+ [cytosol]

85. beta-glucuronidase reaction product export 4-Hydroxydiclofenac, periplasmatic (4OH_DCFtepp)
   4-Hydroxydiclofenac [cytosol] -> 4-Hydroxydiclofenac [periplasm]

86. 4-Hydroxydiclofenac diffusion extracellular to periplasm (4OH_DCFtex)
   4-Hydroxydiclofenac [extracellular space] <-> 4-Hydroxydiclofenac [periplasm]

87. 4-Hydroxybenzyl Ketoprofen Glucuronide diffusion extracellular to periplasm (4OH_KP_GLCtex)
   4-Hydroxybenzyl Ketoprofen Glucuronide [extracellular space] <-> 4-Hydroxybenzyl Ketoprofen Glucuronide [periplasm]

88. Glucuronate transport in via proton symport 4-Hydroxybenzyl Ketoprofen Glucuronide, periplasmatic (4OH_KP_GLCt2pp)
   4-Hydroxybenzyl Ketoprofen Glucuronide [periplasm] + H+ [periplasm] -> 4-Hydroxybenzyl Ketoprofen Glucuronide [cytosol] + H+ [cytosol]

89. beta-glucuronidase reaction product export 4-Hydroxybenzyl Ketoprofen, periplasmatic (4OH_KPtepp)
   4-Hydroxybenzyl Ketoprofen [cytosol] -> 4-Hydroxybenzyl Ketoprofen [periplasm]

90. 4-Hydroxybenzyl Ketoprofen diffusion extracellular to periplasm (4OH_KPtex)
   4-Hydroxybenzyl Ketoprofen [extracellular space] <-> 4-Hydroxybenzyl Ketoprofen [periplasm]

91. 4-Hydroxy Levamisole Glucuronide diffusion extracellular to periplasm (4OH_LEVOLE_GLCtex)
   4-Hydroxy Levamisole Glucuronide [extracellular space] <-> 4-Hydroxy Levamisole Glucuronide [periplasm]

92. Glucuronate transport in via proton symport 4-Hydroxy Levamisole Glucuronide, periplasmatic (4OH_LEVOLE_GLCt2pp)
   4-Hydroxy Levamisole Glucuronide [periplasm] + H+ [periplasm] -> 4-Hydroxy Levamisole Glucuronide [cytosol] + H+ [cytosol]

93. beta-glucuronidase reaction product export 4-Hydroxy Levamisole (M1), periplasmatic (4OH_LEVOLEtepp)
   4-Hydroxy Levamisole (M1) [cytosol] -> 4-Hydroxy Levamisole (M1) [periplasm]

94. 4-Hydroxy Levamisole (M1) diffusion extracellular to periplasm (4OH_LEVOLEtex)
   4-Hydroxy Levamisole (M1) [extracellular space] <-> 4-Hydroxy Levamisole (M1) [periplasm]

95. 4-Hydroxymethamphetamine Glucuronide diffusion extracellular to periplasm (4OH_METH_GLCtex)
   4-Hydroxymethamphetamine Glucuronide [extracellular space] <-> 4-Hydroxymethamphetamine Glucuronide [periplasm]

96. Glucuronate transport in via proton symport 4-Hydroxymethamphetamine Glucuronide, periplasmatic (4OH_METH_GLCt2pp)
   4-Hydroxymethamphetamine Glucuronide [periplasm] + H+ [periplasm] -> 4-Hydroxymethamphetamine Glucuronide [cytosol] + H+ [cytosol]

97. beta-glucuronidase reaction product export 4-Hydroxymethamphetamine, periplasmatic (4OH_METHtepp)
   4-Hydroxymethamphetamine [cytosol] -> 4-Hydroxymethamphetamine [periplasm]

98. 4-Hydroxymethamphetamine diffusion extracellular to periplasm (4OH_METHtex)
   4-Hydroxymethamphetamine [extracellular space] <-> 4-Hydroxymethamphetamine [periplasm]

99. 4-Hydroxypropranolol Glucuronide diffusion extracellular to periplasm (4OH_PROPL_GLCtex)
   4-Hydroxypropranolol Glucuronide [extracellular space] <-> 4-Hydroxypropranolol Glucuronide [periplasm]

100. Glucuronate transport in via proton symport 4-Hydroxypropranolol Glucuronide, periplasmatic (4OH_PROPL_GLCt2pp)
   4-Hydroxypropranolol Glucuronide [periplasm] + H+ [periplasm] -> 4-Hydroxypropranolol Glucuronide [cytosol] + H+ [cytosol]

101. beta-glucuronidase reaction product export 4-Hydroxypropanolol, periplasmatic (4OH_PROPLtepp)
   4-Hydroxypropanolol [cytosol] -> 4-Hydroxypropanolol [periplasm]

102. 4-Hydroxypropanolol diffusion extracellular to periplasm (4OH_PROPLtex)
   4-Hydroxypropanolol [extracellular space] <-> 4-Hydroxypropanolol [periplasm]

103. 4-Hydroxy Triazolam Glucuronide diffusion extracellular to periplasm (4OH_TRZ_GLCtex)
   4-Hydroxy Triazolam Glucuronide [extracellular space] <-> 4-Hydroxy Triazolam Glucuronide [periplasm]

104. Glucuronate transport in via proton symport 4-Hydroxy Triazolam Glucuronide, periplasmatic (4OH_TRZ_GLCt2pp)
   4-Hydroxy Triazolam Glucuronide [periplasm] + H+ [periplasm] -> 4-Hydroxy Triazolam Glucuronide [cytosol] + H+ [cytosol]

105. beta-glucuronidase reaction product export 4-Hydroxytriazolam, periplasmatic (4OH_TRZtepp)
   4-Hydroxytriazolam [cytosol] -> 4-Hydroxytriazolam [periplasm]

106. 4-Hydroxytriazolam diffusion extracellular to periplasm (4OH_TRZtex)
   4-Hydroxytriazolam [extracellular space] <-> 4-Hydroxytriazolam [periplasm]

107. 4-Hydroxyvoriconazole Glucuronide diffusion extracellular to periplasm (4OH_VCZ_GLCtex)
   4-Hydroxyvoriconazole Glucuronide [extracellular space] <-> 4-Hydroxyvoriconazole Glucuronide [periplasm]

108. Glucuronate transport in via proton symport 4-Hydroxyvoriconazole Glucuronide, periplasmatic (4OH_VCZ_GLCt2pp)
   4-Hydroxyvoriconazole Glucuronide [periplasm] + H+ [periplasm] -> 4-Hydroxyvoriconazole Glucuronide [cytosol] + H+ [cytosol]

109. beta-glucuronidase reaction product export 4-Hydroxyvoriconazole, periplasmatic (4OH_VCZtepp)
   4-Hydroxyvoriconazole [cytosol] -> 4-Hydroxyvoriconazole [periplasm]

110. 4-Hydroxyvoriconazole diffusion extracellular to periplasm (4OH_VCZtex)
   4-Hydroxyvoriconazole [extracellular space] <-> 4-Hydroxyvoriconazole [periplasm]

111. 5-Fluorouracil diffusion extracellular to periplasm (5FURAtex)
   5-Fluorouracil [extracellular space] <-> 5-Fluorouracil [periplasm]

112. 5-Fluorouracil transport via Faciliated Diffusion, periplasmatic (5FURAtpp)
   5-Fluorouracil [periplasm] <-> 5-Fluorouracil [cytosol]

113. 5-Methyltetrahydrofolate diffusion extracellular to periplasm (5MTHFtex)
   5-Methyltetrahydrofolate [extracellular space] <-> 5-Methyltetrahydrofolate [periplasm]

114. 5-hydroxy-fluvastatin-glucuronide diffusion extracellular to periplasm (5OHFVSGLUtex)
   5-hydroxy-fluvastatin-glucuronide [extracellular space] <-> 5-hydroxy-fluvastatin-glucuronide [periplasm]

115. Glucuronate transport in via proton symport 5-hydroxy-fluvastatin-glucuronide, periplasmatic (5OHFVSGLUt2pp)
   5-hydroxy-fluvastatin-glucuronide [periplasm] + H+ [periplasm] -> 5-hydroxy-fluvastatin-glucuronide [cytosol] + H+ [cytosol]

116. beta-glucuronidase reaction product export 5-hydroxy-fluvastatin, periplasmatic (5OHFVStepp)
   5-hydroxy-fluvastatin [cytosol] -> 5-hydroxy-fluvastatin [periplasm]

117. 5-hydroxy-fluvastatin diffusion extracellular to periplasm (5OHFVStex)
   5-hydroxy-fluvastatin [extracellular space] <-> 5-hydroxy-fluvastatin [periplasm]

118. 5-Hydroxy-Sulfapyridine-O-Glucuronide diffusion extracellular to periplasm (5OH_SULFP_GLCtex)
   5-Hydroxy-Sulfapyridine-O-Glucuronide [extracellular space] <-> 5-Hydroxy-Sulfapyridine-O-Glucuronide [periplasm]

119. Glucuronate transport in via proton symport 5-Hydroxy-Sulfapyridine-O-Glucuronide, periplasmatic (5OH_SULFP_GLCt2pp)
   5-Hydroxy-Sulfapyridine-O-Glucuronide [periplasm] + H+ [periplasm] -> 5-Hydroxy-Sulfapyridine-O-Glucuronide [cytosol] + H+ [cytosol]

120. beta-glucuronidase reaction product export 5-Hydroxy-Sulfapyridine, periplasmatic (5OH_SULFPtepp)
   5-Hydroxy-Sulfapyridine [cytosol] -> 5-Hydroxy-Sulfapyridine [periplasm]

121. 5-Hydroxy-Sulfapyridine diffusion extracellular to periplasm (5OH_SULFPtex)
   5-Hydroxy-Sulfapyridine [extracellular space] <-> 5-Hydroxy-Sulfapyridine [periplasm]

122. 6-beta-OH-gliclazide-glucuronide diffusion extracellular to periplasm (6BHGLZGLCtex)
   6-beta-OH-gliclazide-glucuronide [extracellular space] <-> 6-beta-OH-gliclazide-glucuronide [periplasm]

123. Glucuronate transport in via proton symport 6-beta-OH-gliclazide-glucuronide, periplasmatic (6BHGLZGLCt2pp)
   6-beta-OH-gliclazide-glucuronide [periplasm] + H+ [periplasm] -> 6-beta-OH-gliclazide-glucuronide [cytosol] + H+ [cytosol]

124. beta-glucuronidase reaction product export 6-beta-OH-gliclazide, periplasmatic (6BHGLZtepp)
   6-beta-OH-gliclazide [cytosol] -> 6-beta-OH-gliclazide [periplasm]

125. 6-beta-OH-gliclazide diffusion extracellular to periplasm (6BHGLZtex)
   6-beta-OH-gliclazide [extracellular space] <-> 6-beta-OH-gliclazide [periplasm]

126. 6-hydroxy-fluvastatin-glucuronide diffusion extracellular to periplasm (6OHFVSGLUtex)
   6-hydroxy-fluvastatin-glucuronide [extracellular space] <-> 6-hydroxy-fluvastatin-glucuronide [periplasm]

127. Glucuronate transport in via proton symport 6-hydroxy-fluvastatin-glucuronide, periplasmatic (6OHFVSGLUt2pp)
   6-hydroxy-fluvastatin-glucuronide [periplasm] + H+ [periplasm] -> 6-hydroxy-fluvastatin-glucuronide [cytosol] + H+ [cytosol]

128. beta-glucuronidase reaction product export 6-hydroxy-fluvastatin, periplasmatic (6OHFVStepp)
   6-hydroxy-fluvastatin [cytosol] -> 6-hydroxy-fluvastatin [periplasm]

129. 6-hydroxy-fluvastatin diffusion extracellular to periplasm (6OHFVStex)
   6-hydroxy-fluvastatin [extracellular space] <-> 6-hydroxy-fluvastatin [periplasm]

130. 7-Aminoclonazepam diffusion extracellular to periplasm (7A_CZPtex)
   7-Aminoclonazepam [extracellular space] <-> 7-Aminoclonazepam [periplasm]

131. 7-beta-OH-gliclazide-glucuronide diffusion extracellular to periplasm (7BHGLZGLCtex)
   7-beta-OH-gliclazide-glucuronide [extracellular space] <-> 7-beta-OH-gliclazide-glucuronide [periplasm]

132. Glucuronate transport in via proton symport (in),7-beta-OH-gliclazide-glucuronide, periplasmatic (7BHGLZGLCt2pp)
   7-beta-OH-gliclazide-glucuronide [periplasm] + H+ [periplasm] -> 7-beta-OH-gliclazide-glucuronide [cytosol] + H+ [cytosol]

133. beta-glucuronidase reaction product export,7-beta-OH-gliclazide, periplasmatic (7BHGLZtepp)
   7-beta-OH-gliclazide [cytosol] -> 7-beta-OH-gliclazide [periplasm]

134. 7-beta-OH-gliclazide diffusion extracellular to periplasm (7BHGLZtex)
   7-beta-OH-gliclazide [extracellular space] <-> 7-beta-OH-gliclazide [periplasm]

135. 7-Dehydrochenodeoxycholate diffusion extracellular to periplasm (7DHCDCHOLtex)
   7-Dehydrochenodeoxycholate [extracellular space] <-> 7-Dehydrochenodeoxycholate [periplasm]

136. 3alpha,12alpha-Dihydroxy-7-oxo-5beta-cholanate diffusion extracellular to periplasm (7OCHOLATEtex)
   3alpha,12alpha-Dihydroxy-7-oxo-5beta-cholanate [extracellular space] <-> 3alpha,12alpha-Dihydroxy-7-oxo-5beta-cholanate [periplasm]

137. Bile acid transport, 7-Dehydrocholate, periplasmatic (BIACt4pp)
   3alpha,12alpha-Dihydroxy-7-oxo-5beta-cholanate [periplasm] + H+ [periplasm] <-> 3alpha,12alpha-Dihydroxy-7-oxo-5beta-cholanate [cytosol] + H+ [cytosol]

138. 7-hydroxy-Efavirenz Glucuronide diffusion extracellular to periplasm (7OH_EFV_GLCtex)
   7-hydroxy-Efavirenz Glucuronide [extracellular space] <-> 7-hydroxy-Efavirenz Glucuronide [periplasm]

139. Glucuronate transport in via proton symport 7-hydroxy-Efavirenz Glucuronide, periplasmatic (7OH_EFV_GLCt2pp)
   7-hydroxy-Efavirenz Glucuronide [periplasm] + H+ [periplasm] -> 7-hydroxy-Efavirenz Glucuronide [cytosol] + H+ [cytosol]

140. beta-glucuronidase reaction product export 7-hydroxy-Efavirenz, periplasmatic (7OH_EFVtepp)
   7-hydroxy-Efavirenz [cytosol] -> 7-hydroxy-Efavirenz [periplasm]

141. 7-hydroxy-Efavirenz diffusion extracellular to periplasm (7OH_EFVtex)
   7-hydroxy-Efavirenz [extracellular space] <-> 7-hydroxy-Efavirenz [periplasm]

142. 8,14-Dihydroxyefavirenz Glucuronide diffusion extracellular to periplasm (814DIOH_EFV_GLCtex)
   8,14-Dihydroxyefavirenz Glucuronide [extracellular space] <-> 8,14-Dihydroxyefavirenz Glucuronide [periplasm]

143. Glucuronate transport in via proton symport 8 14-Dihydroxyefavirenz Glucuronide, periplasmatic (814DIOH_EFV_GLCt2pp)
   8,14-Dihydroxyefavirenz Glucuronide [periplasm] + H+ [periplasm] -> 8,14-Dihydroxyefavirenz Glucuronide [cytosol] + H+ [cytosol]

144. beta-glucuronidase reaction product export 8 14-Dihydroxyefavirenz, periplasmatic (814DIOH_EFVtepp)
   8,14-Dihydroxyefavirenz [cytosol] -> 8,14-Dihydroxyefavirenz [periplasm]

145. 8,14-Dihydroxyefavirenz diffusion extracellular to periplasm (814DIOH_EFVtex)
   8,14-Dihydroxyefavirenz [extracellular space] <-> 8,14-Dihydroxyefavirenz [periplasm]

146. 8-hydroxy-Efavirenz Glucuronide diffusion extracellular to periplasm (8OH_EFV_GLCtex)
   8-hydroxy-Efavirenz Glucuronide [extracellular space] <-> 8-hydroxy-Efavirenz Glucuronide [periplasm]

147. Glucuronate transport in via proton symport 8-hydroxy-Efavirenz Glucuronide, periplasmatic (8OH_EFV_GLCt2pp)
   8-hydroxy-Efavirenz Glucuronide [periplasm] + H+ [periplasm] -> 8-hydroxy-Efavirenz Glucuronide [cytosol] + H+ [cytosol]

148. beta-glucuronidase reaction product export 8-hydroxy-Efavirenz, periplasmatic (8OH_EFVtepp)
   8-hydroxy-Efavirenz [cytosol] -> 8-hydroxy-Efavirenz [periplasm]

149. 8-hydroxy-Efavirenz diffusion extracellular to periplasm (8OH_EFVtex)
   8-hydroxy-Efavirenz [extracellular space] <-> 8-hydroxy-Efavirenz [periplasm]

150. acetaldehyde diffusion extracellular to periplasm (ACALDtex)
   Acetaldehyde [extracellular space] <-> Acetaldehyde [periplasm]

151. Acetaldehyde Reversible Transport, periplasmatic (ACALDtpp)
   Acetaldehyde [periplasm] <-> Acetaldehyde [cytosol]

152. N-acetyl-D-glucosamine diffusion extracellular to periplasm (ACGAMtex)
   N-acetyl-D-glucosamine [extracellular space] <-> N-acetyl-D-glucosamine [periplasm]

153. N-Acetyl-D-glucosamine transport via PEP:Pyr PTS, periplasmatic (ACGAptspp)
   N-acetyl-D-glucosamine [periplasm] + Phosphoenolpyruvate [cytosol] -> N-acetyl-D-glucosamine 6-phosphate(2-) [cytosol] + Pyruvate [cytosol]

154. Acetaminophen glucuronide diffusion extracellular to periplasm (ACMPGLUtex)
   Acetaminophen glucuronide [extracellular space] <-> Acetaminophen glucuronide [periplasm]

155. Glucuronate transport in via proton symport Acetaminophen glucuronide, periplasmatic (ACMPGLUt2pp)
   Acetaminophen glucuronide [periplasm] + H+ [periplasm] -> Acetaminophen glucuronide [cytosol] + H+ [cytosol]

156. Acetaminophen Glucuronide diffusion extracellular to periplasm (ACMP_GLCtex)
   Acetaminophen Glucuronide [extracellular space] <-> Acetaminophen Glucuronide [periplasm]

157. Glucuronate transport in via proton symport Acetaminophen Glucuronide, periplasmatic (ACMP_GLCt2pp)
   Acetaminophen Glucuronide [periplasm] + H+ [periplasm] -> Acetaminophen Glucuronide [cytosol] + H+ [cytosol]

158. beta-glucuronidase reaction product export Acetaminophen, periplasmatic (ACMPtepp)
   acetaminophen/ paracetamol [cytosol] -> acetaminophen/ paracetamol [periplasm]

159. acetaminophen/ paracetamol diffusion extracellular to periplasm (ACMPtex)
   acetaminophen/ paracetamol [extracellular space] <-> acetaminophen/ paracetamol [periplasm]

160. Acetyl 4-Aminobenzoylglycine Glucuronide diffusion extracellular to periplasm (AC_AMN_B_GLY_GLCtex)
   Acetyl 4-Aminobenzoylglycine Glucuronide [extracellular space] <-> Acetyl 4-Aminobenzoylglycine Glucuronide [periplasm]

161. Glucuronate transport in via proton symport Acetyl 4-Aminobenzoylglycine Glucuronide, periplasmatic (AC_AMN_B_GLY_GLCt2pp)
   Acetyl 4-Aminobenzoylglycine Glucuronide [periplasm] + H+ [periplasm] -> Acetyl 4-Aminobenzoylglycine Glucuronide [cytosol] + H+ [cytosol]

162. beta-glucuronidase reaction product export Acetyl 4-Aminobenzoylglycine, periplasmatic (AC_AMN_B_GLYtepp)
   Acetyl 4-Aminobenzoylglycine [cytosol] -> Acetyl 4-Aminobenzoylglycine [periplasm]

163. Acetyl 4-Aminobenzoylglycine diffusion extracellular to periplasm (AC_AMN_B_GLYtex)
   Acetyl 4-Aminobenzoylglycine [extracellular space] <-> Acetyl 4-Aminobenzoylglycine [periplasm]

164. acetate diffusion extracellular to periplasm (ACtex)
   Acetate [extracellular space] <-> Acetate [periplasm]

165. acetate transporter, periplasmatic (ACtrpp)
   Acetate [periplasm] <-> Acetate [cytosol]

166. Adenosine diffusion extracellular to periplasm (ADNtex)
   Adenosine [extracellular space] <-> Adenosine [periplasm]

167. Adenosine Transport Cnt3, periplasmatic (ADNCNT3tcpp)
   Adenosine [periplasm] + H+ [periplasm] <-> Adenosine [cytosol] + H+ [cytosol]

168. Adenosylcobalamin diffusion extracellular to periplasm (ADOCBLtex)
   Adenosylcobalamin [extracellular space] <-> Adenosylcobalamin [periplasm]

169. Adenosylcobalamin transport via ABC system, periplasmatic (ADOCBLabcpp)
   Adenosylcobalamin [periplasm] + ATP [cytosol] + H2O [cytosol] -> Adenosylcobalamin [cytosol] + ADP [cytosol] + H+ [cytosol] + phosphate [cytosol]

170. Release of B12 by SIMPle Diffusion, periplasmatic (CBLTDepp)
   Adenosylcobalamin [cytosol] -> Adenosylcobalamin [periplasm]

171. 2-Oxoglutarate diffusion extracellular to periplasm (AKGtex)
   2-Oxoglutarate [extracellular space] <-> 2-Oxoglutarate [periplasm]

172. 2-oxoglutarate reversible transport via symport, periplasmatic (AKGt2rpp)
   2-Oxoglutarate [periplasm] + H+ [periplasm] <-> 2-Oxoglutarate [cytosol] + H+ [cytosol]

173. L-alanyl-L-aspartate diffusion extracellular to periplasm (ALAASPtex)
   L-alanyl-L-aspartate [extracellular space] <-> L-alanyl-L-aspartate [periplasm]

174. L-alanyl-L-aspartate transport via ABC system, periplasmatic (ALAASPabcpp)
   L-alanyl-L-aspartate [periplasm] + ATP [cytosol] + H2O [cytosol] -> ADP [cytosol] + L-alanyl-L-aspartate [cytosol] + H+ [cytosol] + phosphate [cytosol]